One subsystem of AGORA2 Enterococcus faecalis T1, a genome-scale metabolic model of Enterococcus faecalis T1, version 2.01: 5 reactions and 10 genes.

1. O-Acylcarnitine acylhydrolase
   Water + O-Acylcarnitine ⇌ R total + L-Carnitine + proton  (cytosol)
   Genes: EFAG_RS15220 or WP_002355326.1

2. Acetyl Coenzyme A Carboxylase, EC 6.4.1.2
   Acetyl-CoA + ATP + Bicarbonate → ADP + proton + Malonyl-CoA + hydrogenphosphate  (cytosol)
   Genes: EFAG_RS10735
   Rhea 11311; KEGG R00742; MetaNetX MNXR95219

3. Malonyl Coenzyme A-Acp Transacylase, EC 2.3.1.85
   acyl carrier protein + Malonyl-CoA ⇌ Coenzyme A + Malonyl-[acyl-carrier protein]  (cytosol)
   Genes: WP_002356280.1 or EFAG_RS11895
   MetaNetX MNXR35619

4. Acetyl Coenzyme A Acp Transacylase, EC 2.3.1.38
   acyl carrier protein + Acetyl-CoA ⇌ Acetyl-ACP + Coenzyme A  (cytosol)
   Genes: (EFAG_RS07560 or EFAG_RS11905) and EFAG_RS11880
   MetaNetX MNXR35617

5. Palmitoyl-CoA:retinol O-acyltransferase
   O2 + Palmitoyl-CoA (n-C16:0CoA) + All-trans-Retinol → Retinyl Palmitate + Coenzyme A + Water  (cytosol)
   Genes: EFAG_RS10015 or WP_002355836.1

Genes: EFAG_RS15220, WP_002355326.1, EFAG_RS10735, EFAG_RS07560, EFAG_RS11905, EFAG_RS11880, WP_002356280.1, EFAG_RS11895, EFAG_RS10015, WP_002355836.1

Subsystem: Fatty acid oxidation